1898206.0 (lanl/friendlyNets): Terpenoid backbone biosynthesis
Organism: Spirochaetaceae bacterium
15 reactions and 12 genes.
The model file names no subsystems; reactions are grouped by the subsystem or pathway that their identifiers have in BiGG, VMH, KEGG or MetaCyc, so a group may be only a fragment of its pathway.

- 2-C-methyl-D-erythritol4-phosphate + NADP <-> 1-deoxy-D-xylulose5-phosphate + NADPH + H+ in the cytosol. 1-Deoxy-D-xylulose-5-phosphate isomeroreductase (EC 1.1.1.267), encoded by UCF96223.1.
- 2 NADPH + 2 H+ + HMG-CoA -> Mevalonic acid + 2 NADP + CoA in the cytosol. (R)-Mevalonate:NADP+ oxidoreductase (CoA acylating) (EC 1.1.1.34), encoded by UCG00021.1.
- ATP + Mevalonic acid -> 5-phosphomevalonate + ADP + H+ in the cytosol. ATP:(R)-mevalonate 5-phosphotransferase (EC 2.7.1.36), encoded by UCG00018.1.
- 5-diphosphomevalonate + ATP -> ADP + Phosphate + CO2 + Isopentenyldiphosphate in the cytosol. ATP:(R)-5-diphosphomevalonate carboxy-lyase (adding ATP; isopentenyl-diphosphate-forming) (EC 4.1.1.33), encoded by UCG00020.1.
- Isopentenyldiphosphate + Farnesyldiphosphate -> Geranylgeranyl diphosphate + PPi + H+ in the cytosol. trans,trans-Farnesyl-diphosphate:isopentenyl-diphosphate farnesyltranstransferase (EC 2.5.1.29), encoded by UCF97839.1 or UCG00022.1.
- 2 Isopentenyldiphosphate + Geranylgeranyl diphosphate -> 2 PPi + 2 H+ + all-trans-Hexaprenyl diphosphate in the cytosol. geranylgeranyl-diphosphate:isopentenyl-diphosphate transferase (adding 2 isopentenyl units) (EC 2.5.1.82), no gene assigned.
- Isopentenyldiphosphate <-> DMAPP in the cytosol. Isopentenyl-diphosphate delta3-delta2-isomerase (EC 5.3.3.2), encoded by UCF98252.1 or UCF98380.1.
- Isopentenyldiphosphate + DMAPP -> Geranyldiphosphate + PPi + H+ in the cytosol. Dimethylallyl-diphosphate:isopentenyl-diphosphate (EC 2.5.1.1), no gene assigned.
- Isopentenyldiphosphate + Geranyldiphosphate -> PPi + H+ + Farnesyldiphosphate in the cytosol. Geranyl-diphosphate:isopentenyl-diphosphate geranyltrans-transferase (EC 2.5.1.10), no gene assigned.
- 4 Isopentenyldiphosphate + Farnesyldiphosphate -> 4 PPi + 4 H+ + all-trans-Heptaprenyl diphosphate in the cytosol. (2E,6E)-farnesyl-diphosphate:isopentenyl-diphosphate farnesyltranstransferase (adding 4 isopentenyl units) (EC 2.5.1.30), encoded by UCF98693.1.
- 7 Isopentenyldiphosphate + trans,trans,cis-Geranylgeranyl diphosphate -> 7 PPi + 7 H+ + Bactoprenyl diphosphate in the cytosol. (2E,6E)-farnesyl-diphosphate:isopentenyl-diphosphate cistransferase (adding 8 isopentenyl units) (EC 2.5.1.31), no gene assigned.
- CTP + 2-C-methyl-D-erythritol4-phosphate -> PPi + 4--cytidine5-diphospho-2-C-methyl-D-erythritol in the cytosol. CTP: 2-C-Methyl-D-erythritol 4-phosphate cytidylyltransferase (EC 2.7.7.60), encoded by UCF97844.1.
- 4--cytidine5-diphospho-2-C-methyl-D-erythritol + ATP -> ADP + H+ + 2-phospho-4--cytidine5-diphospho-2-C-methyl-D-erythritol in the cytosol. ATP:4-(Cytidine 5'-diphospho)-2-C-methyl-D-erythritol 2-phosphotransferase (EC 2.7.1.148), encoded by UCF98726.1.
- 2-phospho-4--cytidine5-diphospho-2-C-methyl-D-erythritol <-> 2-C-methyl-D-erythritol2-4-cyclodiphosphate + CMP in the cytosol. 2-Phospho-4-(cytidine 5'-diphospho)-2-C-methyl-D-erythritol CMP-lyase (cyclizing) (EC 4.6.1.12), encoded by UCF97845.1.
- ATP + H+ + Isopentenyl phosphate -> ADP + Isopentenyldiphosphate in the cytosol. isopentenyl phosphate kinase (EC 2.7.4.-, 2.7.4.26), no gene assigned.